AGORA2 Staphylococcus aureus subsp aureus CIG1214: genome-scale metabolic model of Staphylococcus aureus subsp aureus CIG1214 (version 2.01)
AGORA2 reconstructs the metabolism of human-associated microbes: drafts from KBase/ModelSEED refined with the DEMETER pipeline (Heinken et al. 2023, PMID 36658342).

The model has 1384 reactions, 1151 metabolites and 825 genes. Metabolites by compartment: cytosol 990, extracellular space 161.

Subsystems (reactions, genes):
- Transport, extracellular: 183, 148
- Exchange/demand reaction: 178, 112
- Glycerophospholipid metabolism: 160, 22
- Fatty acid synthesis: 119, 9
- Cell wall biosynthesis: 74, 32
- Nucleotide interconversion: 67, 30
- Valine, leucine, and isoleucine metabolism: 34, 26
- Glycolysis/gluconeogenesis: 33, 33
- Ubiquinone and other terpenoid-quinone biosynthesis: 24, 11
- Folate metabolism: 24, 18
- Pyrimidine synthesis: 23, 14
- Citric acid cycle: 22, 23
- Arginine and proline metabolism: 22, 25
- Pyruvate metabolism: 22, 27
- Glycine, serine, alanine, and threonine metabolism: 22, 23
- Pentose phosphate pathway: 20, 19
- Methionine and cysteine metabolism: 19, 20
- Peptide metabolism: 18, 3
- Histidine metabolism: 17, 16
- Aminosugar metabolism: 13, 16
- Vitamin B2 metabolism: 13, 12
- Reactions with no subsystem: 13, 19
- Thiamine metabolism: 12, 9
- Vitamin B12 metabolism: 11, 3
- CoA synthesis: 11, 10
- Purine synthesis: 11, 11
- Phenylalanine metabolism: 11, 11
- Purine catabolism: 10, 9
- Heme synthesis: 10, 10
- Pyrimidine catabolism: 10, 4
- NAD metabolism: 10, 8
- Galactose metabolism: 9, 6
- Tryptophan metabolism: 9, 14
- Fatty acid oxidation: 9, 8
- Alanine and aspartate metabolism: 8, 8
- Terpenoid backbone biosynthesis: 8, 5
- Lysine metabolism: 7, 8
- Urea cycle: 7, 6
- Glutamate metabolism: 7, 8
- Glyoxylate and dicarboxylate metabolism: 7, 9
- Glutathione metabolism: 6, 4
- Fructose and mannose metabolism: 6, 6
- Propanoate metabolism: 5, 7
- Cholesterol metabolism: 5, 4
- Squalene and cholesterol synthesis: 5, 6
- Starch and sucrose metabolism: 5, 4
- Unassigned: 5, 4
- Beta-alanine metabolism: 4, 3
- Drug metabolism: 4, 3
- Butanoate metabolism: 4, 5
- Nucleotide salvage pathway: 4, 4
- Biotin metabolism: 4, 5
- Pentose and glucuronate interconversions: 3, 3
- Tetrahydrobiopterin metabolism: 3, 2
- Naphthalene degradation: 3, 1
- Inositol phosphate metabolism: 3, 1
- Tyrosine metabolism: 3, 4
- ROS detoxification: 3, 8
- Polycyclic aromatic hydrocarbon degradation: 2, 1
- Vitamin B6 metabolism: 2, 3
- Aminobenzoate degradation: 2, 2
- Methane metabolism: 2, 2
- Oxidative phosphorylation: 2, 5
- tRNA Charging: 2, 2
- Nitrogen metabolism: 2, 1
- Sulfur metabolism: 2, 4
- Benzoate degradation: 1, 1
- Miscellaneous: 1, 0
- Selenoamino acid metabolism: 1, 1
- Biosynthesis of siderophore group nonribosomal peptides: 1, 1
- Lipoate metabolism: 1, 2
- Others: 1, 1